Path2Models BMID000000142053: Fatty acid biosynthesis
Organism: Edwardsiella tarda (strain FL6-60)
28 reactions and 17 genes.
The model assigns no subsystems; reactions are grouped by the KEGG pathway of their KEGG reaction, so a group may be only a fragment of its pathway. Arrows are two-way because the pipeline did not curate directions.

1. R07764, EC 4.2.1.134
   H2O + (2E)-Octadecenoyl-[acp] <-> 3-Hydroxyoctadecanoyl-[acp]  (intracellular)
   Genes: ETAF_0690
   KEGG R07764

2. R07763, EC 1.1.1.100
   H(+) + 3-Oxostearoyl-[acp] + NADPH <-> 3-Hydroxyoctadecanoyl-[acp] + NADP(+)  (intracellular)
   Genes: ETAF_0771 or ETAF_1898 or ETAF_2177
   KEGG R07763

3. (3R)-3-Hydroxypalmitoyl-[acyl-carrier-protein]:NADP+ oxidoreductase, EC 1.1.1.100, 2.3.1.85, 2.3.1.86
   H(+) + 3-oxopalmitoyl-[acyl-carrier protein] + NADPH <-> (3R)-3-Hydroxypalmitoyl-[acyl-carrier protein] + NADP(+)  (intracellular)
   Genes: ETAF_0771 or ETAF_1898 or ETAF_2177
   KEGG R04543

4. (3R)-3-Hydroxypalmitoyl-[acyl-carrier-protein] hydro-lyase, EC 2.3.1.85, 2.3.1.86, 4.2.1.59, 4.2.1.61
   H2O + trans-Hexadec-2-enoyl-[acp] <-> (3R)-3-Hydroxypalmitoyl-[acyl-carrier protein]  (intracellular)
   Genes: ETAF_0690 or ETAF_1180
   KEGG R04544

5. (3R)-3-Hydroxytetradecanoyl-[acyl-carrier-protein]:NADP+ oxidoreductase, EC 1.1.1.100, 2.3.1.85, 2.3.1.86
   H(+) + 3-Oxotetradecanoyl-[acp] + NADPH <-> (3R)-3-Hydroxytetradecanoyl-[acyl-carrier protein] + NADP(+)  (intracellular)
   Genes: ETAF_0771 or ETAF_1898 or ETAF_2177
   KEGG R04566

6. (3R)-3-Hydroxypalmitoyl-[acyl-carrier-protein] hydro-lyase, EC 2.3.1.85, 2.3.1.86, 4.2.1.59, 4.2.1.61
   H2O + trans-Tetradec-2-enoyl-[acp] <-> (3R)-3-Hydroxytetradecanoyl-[acyl-carrier protein]  (intracellular)
   Genes: ETAF_0690 or ETAF_1180
   KEGG R04568

7. (3R)-3-Hydroxydodecanoyl-[acyl-carrier-protein]:NADP+ oxidoreductase, EC 1.1.1.100, 2.3.1.85, 2.3.1.86
   H(+) + 3-Oxododecanoyl-[acp] + NADPH <-> (R)-3-Hydroxydodecanoyl-[acp] + NADP(+)  (intracellular)
   Genes: ETAF_0771 or ETAF_1898 or ETAF_2177
   KEGG R04964

8. (3R)-3-Hydroxybutanoyl-[acyl-carrier-protein] hydro-lyase, EC 2.3.1.85, 2.3.1.86, 4.2.1.58, 4.2.1.59, 4.2.1.60, 4.2.1.61
   H2O + trans-Dodec-2-enoyl-[acp] <-> (R)-3-Hydroxydodecanoyl-[acp]  (intracellular)
   Genes: ETAF_0690 or ETAF_1180
   KEGG R04965

9. (3R)-3-Hydroxydecanoyl-[acyl-carrier-protein]:NADP+ oxidoreductase, EC 1.1.1.100, 2.3.1.85, 2.3.1.86
   H(+) + 3-Oxodecanoyl-[acp] + NADPH <-> (3R)-3-Hydroxydecanoyl-[acyl-carrier protein] + NADP(+)  (intracellular)
   Genes: ETAF_0771 or ETAF_1898 or ETAF_2177
   KEGG R04534

10. (3R)-3-Hydroxybutanoyl-[acyl-carrier-protein] hydro-lyase, EC 2.3.1.85, 2.3.1.86, 4.2.1.58, 4.2.1.59, 4.2.1.60, 4.2.1.61
   H2O + trans-Dec-2-enoyl-[acp] <-> (3R)-3-Hydroxydecanoyl-[acyl-carrier protein]  (intracellular)
   Genes: ETAF_0690 or ETAF_1180
   KEGG R04535

11. (3R)-3-Hydroxyoctanoyl-[acyl-carrier-protein]:NADP+ oxidoreductase, EC 1.1.1.100, 2.3.1.85, 2.3.1.86
   H(+) + 3-Oxooctanoyl-[acp] + NADPH <-> (3R)-3-Hydroxyoctanoyl-[acyl-carrier protein] + NADP(+)  (intracellular)
   Genes: ETAF_0771 or ETAF_1898 or ETAF_2177
   KEGG R04536

12. (3R)-3-Hydroxybutanoyl-[acyl-carrier-protein] hydro-lyase, EC 2.3.1.85, 2.3.1.86, 4.2.1.58, 4.2.1.59, 4.2.1.61
   H2O + trans-Oct-2-enoyl-[acp] <-> (3R)-3-Hydroxyoctanoyl-[acyl-carrier protein]  (intracellular)
   Genes: ETAF_0690 or ETAF_1180
   KEGG R04537

13. (3R)-3-Hydroxyhexanoyl-[acyl-carrier-protein]:NADP+ oxidoreductase, EC 1.1.1.100, 2.3.1.85, 2.3.1.86
   H(+) + 3-Oxohexanoyl-[acp] + NADPH <-> (R)-3-Hydroxyhexanoyl-[acp] + NADP(+)  (intracellular)
   Genes: ETAF_0771 or ETAF_1898 or ETAF_2177
   KEGG R04953

14. (3R)-3-Hydroxybutanoyl-[acyl-carrier-protein] hydro-lyase, EC 2.3.1.85, 2.3.1.86, 4.2.1.58, 4.2.1.59
   H2O + trans-Hex-2-enoyl-[acp] <-> (R)-3-Hydroxyhexanoyl-[acp]  (intracellular)
   Genes: ETAF_0690 or ETAF_1180
   KEGG R04954

15. (3R)-3-Hydroxybutanoyl-[acyl-carrier protein]:NADP+ oxidoreductase, EC 1.1.1.100, 2.3.1.85, 2.3.1.86
   H(+) + acetoacetyl-[acyl-carrier protein] + NADPH <-> NADP(+) + (3R)-3-Hydroxybutanoyl-[acyl-carrier protein]  (intracellular)
   Genes: ETAF_0771 or ETAF_1898 or ETAF_2177
   KEGG R04533

16. (3R)-3-Hydroxybutanoyl-[acyl-carrier-protein] hydro-lyase, EC 4.2.1.58, 4.2.1.59
   H2O + But-2-enoyl-[acyl-carrier protein] <-> (3R)-3-Hydroxybutanoyl-[acyl-carrier protein]  (intracellular)
   Genes: ETAF_0690 or ETAF_1180
   KEGG R04428

17. acetyl-CoA:[acyl-carrier-protein] S-acetyltransferase, EC 2.3.1.179, 2.3.1.180, 2.3.1.38, 2.3.1.41, 2.3.1.85, 2.3.1.86
   CoA + acetyl-[acyl-carrier protein] <-> acetyl-CoA(4-) + holo-[acyl-carrier protein]  (intracellular)
   Genes: ETAF_1900
   KEGG R01624

18. R07762, EC 2.3.1.179, 2.3.1.199, 2.3.1.41
   CO(2) + 3-Oxostearoyl-[acp] + holo-[acyl-carrier protein] <-> carboxyacetyl-[acyl-carrier protein] + palmitoyl-[acyl-carrier protein]  (intracellular)
   Genes: ETAF_0770 or ETAF_1896 or ETAF_0773 or ETAF_2191
   KEGG R07762

19. Acyl-[acyl-carrier-protein]:malonyl-[acyl-carrier-protein] C-acyltransferase (decarboxylating), EC 2.3.1.179, 2.3.1.180, 2.3.1.41, 2.3.1.85, 2.3.1.86
   acetyl-[acyl-carrier protein] + carboxyacetyl-[acyl-carrier protein] <-> acetoacetyl-[acyl-carrier protein] + CO(2) + holo-[acyl-carrier protein]  (intracellular)
   Genes: ETAF_1900 or ETAF_0773 or ETAF_2191 or ETAF_0770 or ETAF_1896
   KEGG R04355

20. Tetradecanoyl-[acyl-carrier protein]:malonyl-[acyl-carrier-protein] C-acyltransferase (decarboxylating), EC 2.3.1.179, 2.3.1.180, 2.3.1.41, 2.3.1.85, 2.3.1.86
   CO(2) + 3-oxopalmitoyl-[acyl-carrier protein] + holo-[acyl-carrier protein] <-> carboxyacetyl-[acyl-carrier protein] + myristoyl-[acyl-carrier protein]  (intracellular)
   Genes: ETAF_0770 or ETAF_1896 or ETAF_0773 or ETAF_2191
   KEGG R04968

21. dodecanoyl-[acyl-carrier-protein]:malonyl-[acyl-carrier-protein] C-acyltransferase (decarboxylating), EC 2.3.1.179, 2.3.1.180, 2.3.1.41, 2.3.1.85, 2.3.1.86
   CO(2) + 3-Oxotetradecanoyl-[acp] + holo-[acyl-carrier protein] <-> carboxyacetyl-[acyl-carrier protein] + a dodecanoyl-[acp]  (intracellular)
   Genes: ETAF_0770 or ETAF_1896 or ETAF_0773 or ETAF_2191
   KEGG R04726

22. Decanoyl-[acyl-carrier protein]:malonyl-[acyl-carrier-protein] C-acyltransferase (decarboxylating), EC 2.3.1.179, 2.3.1.180, 2.3.1.41, 2.3.1.85, 2.3.1.86
   CO(2) + 3-Oxododecanoyl-[acp] + holo-[acyl-carrier protein] <-> decanoyl-[acyl-carrier protein] + carboxyacetyl-[acyl-carrier protein]  (intracellular)
   Genes: ETAF_0770 or ETAF_1896 or ETAF_0773 or ETAF_2191
   KEGG R04963

23. Octanoyl-[acyl-carrier protein]:malonyl-[acyl-carrier-protein] C-acyltransferase (decarboxylating), EC 2.3.1.179, 2.3.1.180, 2.3.1.41, 2.3.1.85, 2.3.1.86
   CO(2) + 3-Oxodecanoyl-[acp] + holo-[acyl-carrier protein] <-> carboxyacetyl-[acyl-carrier protein] + octanoyl-[acyl-carrier protein]  (intracellular)
   Genes: ETAF_0770 or ETAF_1896 or ETAF_0773 or ETAF_2191
   KEGG R04960

24. hexanoyl-[acyl-carrier protein]:malonyl-[acyl-carrier-protein] C-acyltransferase (decarboxylating), EC 2.3.1.179, 2.3.1.180, 2.3.1.41, 2.3.1.85, 2.3.1.86
   CO(2) + 3-Oxooctanoyl-[acp] + holo-[acyl-carrier protein] <-> carboxyacetyl-[acyl-carrier protein] + Hexanoyl-[acp]  (intracellular)
   Genes: ETAF_0770 or ETAF_1896 or ETAF_0773 or ETAF_2191
   KEGG R04957

25. butyryl-[acyl-carrier protein]:malonyl-[acyl-carrier-protein] C-acyltransferase (decarboxylating), EC 2.3.1.179, 2.3.1.180, 2.3.1.41, 2.3.1.85, 2.3.1.86
   CO(2) + 3-Oxohexanoyl-[acp] + holo-[acyl-carrier protein] <-> carboxyacetyl-[acyl-carrier protein] + Butyryl-[acp]  (intracellular)
   Genes: ETAF_0770 or ETAF_1896 or ETAF_0773 or ETAF_2191
   KEGG R04952

26. Malonyl-CoA:[acyl-carrier-protein] S-malonyltransferase, EC 2.3.1.0, 2.3.1.39, 2.3.1.85, 2.3.1.86
   CoA + carboxyacetyl-[acyl-carrier protein] <-> malonyl-CoA(5-) + holo-[acyl-carrier protein]  (intracellular)
   Genes: ETAF_1899
   KEGG R01626

27. Acetyl-CoA:carbon-dioxide ligase (ADP-forming), EC 6.4.1.2
   H(+) + malonyl-CoA(5-) + ADP + phosphate <-> acetyl-CoA(4-) + ATP + bicarbonate  (intracellular)
   Genes: ETAF_0695 or ETAF_2183 or ETAF_2839 or ETAF_2840
   KEGG R00742

28. Palmitate:CoA ligase (AMP-forming), EC 6.2.1.12, 6.2.1.3
   diphosphate(3-) + AMP + palmitoyl-CoA <-> palmitate + CoA + ATP  (intracellular)
   Genes: ETAF_0569 or ETAF_1354
   KEGG R01280

Genes: ETAF_0690, ETAF_0770, ETAF_1896, ETAF_0773, ETAF_2191, ETAF_0771, ETAF_1898, ETAF_2177, ETAF_1900, ETAF_1180, ETAF_1899, ETAF_0569, ETAF_1354, ETAF_0695, ETAF_2183, ETAF_2839, ETAF_2840